# Metabolic pathways - Candidatus Thiothrix sulfatifontis (part 4 of 5)
KEGG pathway tsj01100
Organism: Candidatus Thiothrix sulfatifontis (Prokaryotes > Bacteria > other Gammaproteobacteria > Thiothrix)
Projected from a reference pathway through KEGG orthologs, so not all of it need apply to this organism.
Only part of this genome's gene assignments is listed here.

Ornithine-ammonia cycle (module M00978, partly present)
(6) L-Arginine <=> CO2 + Ammonia. Reaction R13308.

Lipoic acid biosynthesis, plants and bacteria, octanoyl-ACP => dihydrolipoyl-E2/H (module M00881, partly present)
(1) Octanoyl-[acp] <=> [Lipoyl-carrier protein E2]-N6-octanoyl-L-lysine. Reaction R12427.
(2) [Lipoyl-carrier protein E2]-N6-octanoyl-L-lysine <=> Enzyme N6-(dihydrolipoyl)lysine. [Lipoyl-carrier protein E2]-N6-octanoyl-L-lysine + [Fe-S] cluster scaffold protein carrying a [4Fe-4S]2+ cluster + 2 S-Adenosyl-L-methionine + 2 Reduced [2Fe-2S] ferredoxin + 8 H+ <=> Enzyme N6-(dihydrolipoyl)lysine + [Fe-S] cluster scaffold protein + 2 Hydrogen sulfide + 4 Fe2+ + 2 L-Methionine + 2 5'-Deoxyadenosine + 2 Oxidized [2Fe-2S] ferredoxin (R12423, EC 2.8.1.8). Catalysed by lipoyl synthase: lipA (L3K52_02920).
(3) From the substrate of step 1: Octanoyl-[acp] <=> [Glycine cleavage system H]-N6-octanoyl-L-lysine. Reaction R12428.
(4) [Glycine cleavage system H]-N6-octanoyl-L-lysine <=> Dihydrolipoylprotein. [Glycine cleavage system H]-N6-octanoyl-L-lysine + [Fe-S] cluster scaffold protein carrying a [4Fe-4S]2+ cluster + 2 S-Adenosyl-L-methionine + 2 Reduced [2Fe-2S] ferredoxin + 8 H+ <=> Dihydrolipoylprotein + [Fe-S] cluster scaffold protein + 2 Hydrogen sulfide + 4 Fe2+ + 2 L-Methionine + 2 5'-Deoxyadenosine + 2 Oxidized [2Fe-2S] ferredoxin (R12424, EC 2.8.1.8). Catalysed by lipoyl synthase: lipA.

UDP-MurNAc biosynthesis, anhMurNAc => UDP-MurNAc (module M00996, partly present)
(1) 1,6-Anhydro-N-acetyl-beta-muramate <=> N-Acetylmuramic acid 6-phosphate. Reaction R12755.
(2) N-Acetylmuramic acid 6-phosphate <=> N-Acetylmuramate. N-Acetylmuramic acid 6-phosphate + H2O <=> N-Acetylmuramate + Orthophosphate (R11785, EC 3.1.3.105). Catalysed by N-acetyl-D-muramate 6-phosphate phosphatase: gph (L3K52_13570).
(3) N-Acetylmuramate <=> N-Acetylmuramic acid alpha-1-phosphate. Reaction R11024.
(4) N-Acetylmuramic acid alpha-1-phosphate <=> UDP-N-acetylmuramate. N-Acetylmuramic acid alpha-1-phosphate + UTP <=> UDP-N-acetylmuramate + Diphosphate (R11025, EC 2.7.7.99). Catalysed by N-acetyl-alpha-D-muramate 1-phosphate uridylyltransferase: L3K52_01015.

Zeaxanthin biosynthesis, lycopene => beta-carotene => zeaxanthin (module M01045, partly present)
(1) Lycopene <=> gamma-Carotene (R05341, EC 5.5.1.19). Catalysed by lycopene beta-cyclase: L3K52_03405.
(2) gamma-Carotene <=> beta-Carotene (R03824, EC 5.5.1.19). Catalysed by lycopene beta-cyclase: L3K52_03405.
(3) beta-Carotene => beta-Cryptoxanthin. Reaction R07558.
(4) beta-Cryptoxanthin => Zeaxanthin. Reaction R07559.

Further reactions
* Acetyl-CoA <=> Malonyl-CoA. ATP + Acetyl-CoA + HCO3- <=> ADP + Orthophosphate + Malonyl-CoA (R00742, EC 6.4.1.2). Catalysed by acetyl-CoA carboxylase, biotin carboxylase subunit: accC (L3K52_11560); acetyl-CoA carboxylase carboxyl transferase subunit beta: accD (L3K52_08350); acetyl-CoA carboxylase biotin carboxyl carrier protein: accB (L3K52_11565).
* Malonyl-CoA + Acyl-carrier protein <=> Malonyl-[acyl-carrier protein]. Malonyl-CoA + Acyl-carrier protein <=> CoA + Malonyl-[acyl-carrier protein] (R01626, EC 2.3.1.39). Catalysed by [acyl-carrier-protein] S-malonyltransferase: fabD (L3K52_12040).
* Pyruvate <=> Phosphoenolpyruvate. ATP + Pyruvate + H2O <=> AMP + Phosphoenolpyruvate + Orthophosphate (R00199, EC 2.7.9.2). Catalysed by pyruvate, water dikinase: ppsA (L3K52_17050).
* 2-Oxoglutarate + Acetyl-CoA <=> (R)-2-Hydroxybutane-1,2,4-tricarboxylate. Acetyl-CoA + H2O + 2-Oxoglutarate <=> (R)-2-Hydroxybutane-1,2,4-tricarboxylate + CoA (R00271, EC 2.3.3.14). Catalysed by homocitrate synthase NifV: nifV (L3K52_08110).
* Acetoacetyl-CoA <=> (R)-3-Hydroxybutanoyl-CoA. (R)-3-Hydroxybutanoyl-CoA + NADP+ <=> Acetoacetyl-CoA + NADPH + H+ (R01977, EC 1.1.1.36). Catalysed by acetoacetyl-CoA reductase: phbB (L3K52_06665).
* 2-Oxoglutarate <=> L-Glutamate. L-Glutamate + NADP+ + H2O <=> 2-Oxoglutarate + Ammonia + NADPH + H+ (R00248, EC 1.4.1.13, 1.4.1.4). Catalysed by glutamate dehydrogenase (NADP+): gdhA (L3K52_00280); glutamate synthase (NADPH) large chain: gltB (L3K52_15405).
* 5'-Methylthioadenosine <=> S-Methyl-5-thio-D-ribose 1-phosphate. 5'-Methylthioadenosine + Orthophosphate <=> Adenine + S-Methyl-5-thio-D-ribose 1-phosphate (R01402, EC 2.4.2.28). Catalysed by purine-nucleoside/S-methyl-5'-thioadenosine phosphorylase / adenosine deaminase: pgeF.
* S-Methyl-5-thio-D-ribose 1-phosphate <=> S-Methyl-5-thio-D-ribulose 1-phosphate (R04420, EC 5.3.1.23). Catalysed by methylthioribose-1-phosphate isomerase: mtnA (L3K52_15730).
* 2,3-Diketo-5-methylthiopentyl-1-phosphate <=> 1,2-Dihydroxy-5-(methylthio)pent-1-en-3-one. 2,3-Diketo-5-methylthiopentyl-1-phosphate + H2O <=> 1,2-Dihydroxy-5-(methylthio)pent-1-en-3-one + Orthophosphate (R07395, EC 3.1.3.77). Catalysed by enolase-phosphatase E1: mtnC (L3K52_02000).
* Cobyrinate <=> Cob(II)yrinate a,c diamide. Cobyrinate + 2 L-Glutamine + 2 ATP + 2 H2O <=> Cob(II)yrinate a,c diamide + 2 L-Glutamate + 2 ADP + 2 Orthophosphate (R05815, EC 6.3.5.11). Catalysed by cobyrinic acid a,c-diamide synthase: cobB (L3K52_11740).
* 15-cis-Phytoene <=> all-trans-Phytofluene. 15-cis-Phytoene + Acceptor <=> all-trans-Phytofluene + Reduced acceptor (R09692, EC 1.3.99.28, 1.3.99.29, 1.3.99.31). Catalysed by phytoene desaturase: crtI (L3K52_03415).
* all-trans-Phytofluene <=> all-trans-zeta-Carotene. all-trans-Phytofluene + Acceptor <=> all-trans-zeta-Carotene + Reduced acceptor (R04787, EC 1.3.99.28, 1.3.99.29, 1.3.99.31). Catalysed by phytoene desaturase: crtI.
* all-trans-zeta-Carotene <=> all-trans-Neurosporene. all-trans-zeta-Carotene + Reduced acceptor + Oxygen <=> all-trans-Neurosporene + 2 H2O + Acceptor (R04798, EC 1.3.99.26, 1.3.99.28, 1.3.99.31). Catalysed by phytoene desaturase: crtI.
* all-trans-Neurosporene <=> Lycopene. all-trans-Neurosporene + Reduced acceptor + Oxygen <=> Lycopene + Acceptor + 2 H2O (R04800, EC 1.3.99.26, 1.3.99.31). Catalysed by phytoene desaturase: crtI.
* Hydrogenobyrinate <=> Hydrogenobyrinate a,c diamide. Hydrogenobyrinate + 2 L-Glutamine + 2 ATP + 2 H2O <=> Hydrogenobyrinate a,c diamide + 2 Orthophosphate + 2 L-Glutamate + 2 ADP (R05224, EC 6.3.5.9). Catalysed by cobyrinic acid a,c-diamide synthase: cobB.
* D-Ribulose 1,5-bisphosphate <=> 2-Phosphoglycolate + 3-Phospho-D-glycerate. D-Ribulose 1,5-bisphosphate + Oxygen <=> 3-Phospho-D-glycerate + 2-Phosphoglycolate (R03140, EC 4.1.1.39). Catalysed by ribulose-bisphosphate carboxylase large chain: L3K52_15820; ribulose-bisphosphate carboxylase small chain: L3K52_00760, L3K52_15825.
* 2-Phosphoglycolate <=> Glycolate. 2-Phosphoglycolate + H2O <=> Glycolate + Orthophosphate (R01334, EC 3.1.3.18). Catalysed by phosphoglycolate phosphatase: L3K52_09925.
* Glycolate + Oxygen <=> Glyoxylate + Hydrogen peroxide (R00475, EC 1.1.3.15). Catalysed by glycolate dehydrogenase FAD-binding subunit: glcE (L3K52_10600); glycolate dehydrogenase iron-sulfur subunit: glcF (L3K52_10595).
* Demethylmenaquinol <=> Menaquinol. Demethylmenaquinol + S-Adenosyl-L-methionine <=> Menaquinol + S-Adenosyl-L-homocysteine (R09736, EC 2.1.1.163). Catalysed by demethylmenaquinone methyltransferase / 2-methoxy-6-polyprenyl-1,4-benzoquinol methylase: ubiE.
* L-Homocysteine <=> L-Methionine. 5-Methyltetrahydrofolate + L-Homocysteine <=> Tetrahydrofolate + L-Methionine (R00946, EC 2.1.1.13). Catalysed by 5-methyltetrahydrofolate--homocysteine methyltransferase: metH (L3K52_12105).
* Coproporphyrin III <=> Fe-coproporphyrin III. Fe-coproporphyrin III + 2 H+ <=> Coproporphyrin III + Fe2+ (R11329, EC 4.99.1.9). Catalysed by protoporphyrin/coproporphyrin ferrochelatase: hemH.
* Glycine <=> Iminoglycine. Glycine + Oxygen <=> Iminoglycine + Hydrogen peroxide (R07463, EC 1.4.3.19). Catalysed by glycine oxidase: thiO (L3K52_03530).
* D-Mannose 6-phosphate <=> D-Mannose 1-phosphate (R01818, EC 5.4.2.8). Catalysed by phosphomannomutase / phosphoglucomutase: L3K52_10285.
* Coenzyme M 7-mercaptoheptanoylthreonine-phosphate heterodisulfide <=> Coenzyme B + Coenzyme M. Coenzyme B + Coenzyme M + 2 Oxidized ferredoxin <=> Coenzyme M 7-mercaptoheptanoylthreonine-phosphate heterodisulfide + 2 Reduced ferredoxin + 2 H+ (R11931, EC 1.8.7.3). Catalysed by heterodisulfide reductase subunit B2: L3K52_04625; heterodisulfide reductase subunit C2: L3K52_04630.
* Coenzyme M 7-mercaptoheptanoylthreonine-phosphate heterodisulfide <=> Coenzyme B + Coenzyme M. Coenzyme B + Coenzyme M + 2 Coenzyme F420 + 2 Reduced ferredoxin + 2 H+ <=> Coenzyme M 7-mercaptoheptanoylthreonine-phosphate heterodisulfide + 2 Reduced coenzyme F420 + 2 Oxidized ferredoxin (R11928, EC 1.8.98.4). Catalysed by heterodisulfide reductase subunit B2: L3K52_04625; heterodisulfide reductase subunit C2: L3K52_04630.
* Coenzyme M 7-mercaptoheptanoylthreonine-phosphate heterodisulfide <=> Coenzyme B + Coenzyme M. Coenzyme B + Coenzyme M + 2 Reduced ferredoxin + 2 H+ <=> Coenzyme M 7-mercaptoheptanoylthreonine-phosphate heterodisulfide + 2 Oxidized ferredoxin + 2 Hydrogen (R11943, EC 1.8.98.5). Catalysed by heterodisulfide reductase subunit B2: L3K52_04625; heterodisulfide reductase subunit C2: L3K52_04630.
* Coenzyme M 7-mercaptoheptanoylthreonine-phosphate heterodisulfide <=> Coenzyme B + Coenzyme M. Coenzyme B + Coenzyme M + 2 Reduced ferredoxin + 2 CO2 + 2 H+ <=> Coenzyme M 7-mercaptoheptanoylthreonine-phosphate heterodisulfide + 2 Oxidized ferredoxin + 2 Formate (R11944, EC 1.8.98.6). Catalysed by heterodisulfide reductase subunit B2: L3K52_04625; heterodisulfide reductase subunit C2: L3K52_04630.
* Indoleglycerol phosphate <=> Indole. Indoleglycerol phosphate <=> Indole + D-Glyceraldehyde 3-phosphate (R02340, EC 4.2.1.20). Catalysed by tryptophan synthase alpha chain: trpA (L3K52_08345).
* 3-Methyl-2-oxobutanoic acid <=> 2-Dehydropantoate. 5,10-Methylenetetrahydrofolate + 3-Methyl-2-oxobutanoic acid + H2O <=> Tetrahydrofolate + 2-Dehydropantoate (R01226, EC 2.1.2.11). Catalysed by 3-methyl-2-oxobutanoate hydroxymethyltransferase: panB (L3K52_10785).
* Acetate <=> Acetyl-CoA. ATP + Acetate + CoA <=> AMP + Diphosphate + Acetyl-CoA (R00235, EC 6.2.1.1). Catalysed by acetyl-CoA synthetase: acs (L3K52_01000).
* 10-Formyltetrahydrofolate <=> 5,10-Methenyltetrahydrofolate. 5,10-Methenyltetrahydrofolate + H2O <=> 10-Formyltetrahydrofolate + H+ (R01655, EC 3.5.4.9). Catalysed by methylenetetrahydrofolate dehydrogenase (NADP+) / methenyltetrahydrofolate cyclohydrolase: folD (L3K52_17060).
* 5,10-Methenyltetrahydrofolate <=> 5,10-Methylenetetrahydrofolate. 5,10-Methylenetetrahydrofolate + NADP+ <=> 5,10-Methenyltetrahydrofolate + NADPH (R01220, EC 1.5.1.5). Catalysed by methylenetetrahydrofolate dehydrogenase (NADP+) / methenyltetrahydrofolate cyclohydrolase: folD.
* 5,10-Methylenetetrahydrofolate <=> 5-Methyltetrahydrofolate. 5-Methyltetrahydrofolate + NAD+ <=> 5,10-Methylenetetrahydrofolate + NADH + H+ (R07168, EC 1.5.1.54). Catalysed by methylenetetrahydrofolate reductase (NADH): metF (L3K52_04695).
* Thiamin monophosphate <=> Thiamine. Thiamin monophosphate + H2O <=> Thiamine + Orthophosphate (R02135, EC 3.1.3.100). Catalysed by ribosome biogenesis GTPase / thiamine phosphate phosphatase: rsgA (L3K52_04950).
* N-Carbamoyl-L-aspartate <=> (S)-Dihydroorotate. (S)-Dihydroorotate + H2O <=> N-Carbamoyl-L-aspartate (R01993, EC 3.5.2.3). Catalysed by dihydroorotase: L3K52_16480.
* Orotate + 5-Phospho-alpha-D-ribose 1-diphosphate <=> Orotidine 5'-phosphate. Orotidine 5'-phosphate + Diphosphate <=> Orotate + 5-Phospho-alpha-D-ribose 1-diphosphate (R01870, EC 2.4.2.10). Catalysed by orotate phosphoribosyltransferase: pyrE (L3K52_15675).
* Orotidine 5'-phosphate <=> UMP. Orotidine 5'-phosphate <=> UMP + CO2 (R00965, EC 4.1.1.23). Catalysed by orotidine-5'-phosphate decarboxylase: pyrF (L3K52_11420).
* Isocitrate <=> Glyoxylate. Isocitrate <=> Succinate + Glyoxylate (R00479, EC 4.1.3.1). Catalysed by isocitrate/methylisocitrate lyase: aceA.
* L-Threonine <=> 2-Oxobutanoate. L-Threonine <=> 2-Oxobutanoate + Ammonia (R00996, EC 4.3.1.19). Catalysed by threonine dehydratase: ilvA (L3K52_05755).
* L-Serine <=> O-Acetyl-L-serine. L-Serine + Acetyl-CoA <=> O-Acetyl-L-serine + CoA (R00586, EC 2.3.1.30). Catalysed by serine O-acetyltransferase: cysE (L3K52_08105), cysE (L3K52_08545).
* Chorismate <=> Anthranilate. Chorismate + Ammonia <=> Anthranilate + Pyruvate + H2O (R00985, EC 4.1.3.27). Catalysed by anthranilate synthase component I: trpE (L3K52_17205).
* Chorismate <=> Anthranilate. Chorismate + L-Glutamine <=> Anthranilate + Pyruvate + L-Glutamate (R00986, EC 4.1.3.27). Catalysed by anthranilate synthase component I: trpE.
* Anthranilate <=> N-(5-Phospho-D-ribosyl)anthranilate. N-(5-Phospho-D-ribosyl)anthranilate + Diphosphate <=> Anthranilate + 5-Phospho-alpha-D-ribose 1-diphosphate (R01073, EC 2.4.2.18). Catalysed by anthranilate phosphoribosyltransferase: trpD (L3K52_11690).
* 1-(2-Carboxyphenylamino)-1-deoxy-D-ribulose 5-phosphate <=> Indoleglycerol phosphate. 1-(2-Carboxyphenylamino)-1-deoxy-D-ribulose 5-phosphate <=> Indoleglycerol phosphate + CO2 + H2O (R03508, EC 4.1.1.48). Catalysed by indole-3-glycerol phosphate synthase: trpC (L3K52_11695).
* Indoleglycerol phosphate <=> L-Tryptophan. L-Serine + Indoleglycerol phosphate <=> L-Tryptophan + D-Glyceraldehyde 3-phosphate + H2O (R02722, EC 4.2.1.20). Catalysed by tryptophan synthase alpha chain: trpA.
* L-Tyrosine <=> 3-(4-Hydroxyphenyl)pyruvate. L-Tyrosine + 2-Oxoglutarate <=> 3-(4-Hydroxyphenyl)pyruvate + L-Glutamate (R00734, EC 2.6.1.1, 2.6.1.9). Catalysed by aspartate aminotransferase: L3K52_11185; histidinol-phosphate aminotransferase: hisC.
* (R)-Pantoate + beta-Alanine <=> Pantothenate. ATP + (R)-Pantoate + beta-Alanine <=> AMP + Diphosphate + Pantothenate (R02473, EC 6.3.2.1). Catalysed by pantoate--beta-alanine ligase: panC (L3K52_10790).
* O-Phospho-L-homoserine <=> L-Threonine. O-Phospho-L-homoserine + H2O <=> L-Threonine + Orthophosphate (R01466, EC 4.2.3.1). Catalysed by threonine synthase: thrC (L3K52_15440).
* GTP <=> (8S)-3',8-Cyclo-7,8-dihydroguanosine 5'-triphosphate. GTP + S-Adenosyl-L-methionine + Reduced acceptor <=> (8S)-3',8-Cyclo-7,8-dihydroguanosine 5'-triphosphate + 5'-Deoxyadenosine + L-Methionine + Acceptor (R09394, EC 4.1.99.22). Catalysed by GTP 3',8-cyclase: moaA (L3K52_02630), moaA (L3K52_02660).
* (8S)-3',8-Cyclo-7,8-dihydroguanosine 5'-triphosphate <=> Precursor Z. (8S)-3',8-Cyclo-7,8-dihydroguanosine 5'-triphosphate + H2O <=> Precursor Z + Diphosphate (R11372, EC 4.6.1.17). Catalysed by cyclic pyranopterin monophosphate synthase: moaC (L3K52_01975).
* Molybdopterin <=> Adenylated molybdopterin. ATP + Molybdopterin <=> Diphosphate + Adenylated molybdopterin (R09726, EC 2.7.7.75). Catalysed by molybdopterin adenylyltransferase: mog (L3K52_03465).
* L-Serine <=> Pyruvate. L-Serine <=> Pyruvate + Ammonia (R00220, EC 4.3.1.19). Catalysed by threonine dehydratase: ilvA.
* 8-Amino-7-(carboxyamino)nonanoate <=> Dethiobiotin. 8-Amino-7-(carboxyamino)nonanoate + ATP <=> Dethiobiotin + ADP + Orthophosphate (R12934, EC 6.3.3.3). Catalysed by dethiobiotin synthetase: bioD.
* CDP-4-dehydro-6-deoxy-D-glucose <=> CDP-4-dehydro-3,6-dideoxy-D-glucose. CDP-4-dehydro-3,6-dideoxy-D-glucose + NAD+ + H2O <=> CDP-4-dehydro-6-deoxy-D-glucose + NADH + H+ (R03391, EC 1.17.1.1). Catalysed by CDP-4-dehydro-6-deoxyglucose reductase, E3: L3K52_03860.
* CDP-4-dehydro-6-deoxy-D-glucose <=> CDP-4-dehydro-3,6-dideoxy-D-glucose. CDP-4-dehydro-3,6-dideoxy-D-glucose + NADP+ + H2O <=> CDP-4-dehydro-6-deoxy-D-glucose + NADPH + H+ (R03392, EC 1.17.1.1). Catalysed by CDP-4-dehydro-6-deoxyglucose reductase, E3: L3K52_03860.
* L-Histidine <=> Hercynine. L-Histidine + 3 S-Adenosyl-L-methionine + H+ <=> Hercynine + 3 S-Adenosyl-L-homocysteine (R01169, EC 2.1.1.44). Catalysed by L-histidine Nalpha-methyltransferase: egtD (L3K52_01255).
* Decaprenol phosphate + UDP-N-acetyl-D-glucosamine <=> GlcNAc-pyrophosphoryldecaprenol. UDP-N-acetyl-D-glucosamine + Decaprenol phosphate <=> UMP + GlcNAc-pyrophosphoryldecaprenol (R12075, EC 2.7.8.35). Catalysed by UDP-GlcNAc:undecaprenyl-phosphate/decaprenyl-phosphate GlcNAc-1-phosphate transferase: L3K52_03725.
* 1D-myo-Inositol 3-phosphate <=> myo-Inositol. 1D-myo-Inositol 3-phosphate + H2O <=> myo-Inositol + Orthophosphate (R01187, EC 3.1.3.25). Catalysed by myo-inositol-1(or 4)-monophosphatase: L3K52_07440.
* UDP-alpha-D-galactose <=> UDP-glucose. UDP-glucose <=> UDP-alpha-D-galactose (R00291, EC 5.1.3.2). Catalysed by UDP-glucose 4-epimerase: galE (L3K52_15030).
* dTDP-4-oxo-6-deoxy-D-glucose <=> dTDP-4-amino-4,6-dideoxy-D-glucose. dTDP-4-amino-4,6-dideoxy-D-glucose + 2-Oxoglutarate <=> dTDP-4-oxo-6-deoxy-D-glucose + L-Glutamate (R02773, EC 2.6.1.33). Catalysed by dTDP-4-amino-4,6-dideoxy-D-glucose transaminase: vioA (L3K52_17760).
* (S)-1-Pyrroline-5-carboxylate <=> L-Proline. L-Proline + NAD+ <=> (S)-1-Pyrroline-5-carboxylate + NADH + H+ (R01248, EC 1.5.1.2). Catalysed by pyrroline-5-carboxylate reductase: proC.
* 4-Amino-5-hydroxymethyl-2-methylpyrimidine diphosphate + 4-Methyl-5-(2-phosphooxyethyl)thiazole <=> Thiamin monophosphate. 4-Amino-5-hydroxymethyl-2-methylpyrimidine diphosphate + 4-Methyl-5-(2-phosphooxyethyl)thiazole <=> Diphosphate + Thiamin monophosphate (R03223, EC 2.5.1.3). Catalysed by thiamine-phosphate pyrophosphorylase: thiE.
* D-glycero-alpha-D-manno-Heptose 1,7-bisphosphate <=> D-glycero-alpha-D-manno-Heptose 1-phosphate. D-glycero-alpha-D-manno-Heptose 1,7-bisphosphate + H2O <=> D-glycero-alpha-D-manno-Heptose 1-phosphate + Orthophosphate (R09771, EC 3.1.3.83). Catalysed by D-glycero-D-manno-heptose 1,7-bisphosphate phosphatase: gmhB.
* delta-Carotene <=> alpha-Carotene (R06962, EC 5.5.1.19). Catalysed by lycopene beta-cyclase: L3K52_03405.
* 3-Phosphonooxypyruvate <=> O-Phospho-L-serine. O-Phospho-L-serine + 2-Oxoglutarate <=> 3-Phosphonooxypyruvate + L-Glutamate (R04173, EC 2.6.1.52). Catalysed by phosphoserine aminotransferase: serC.
* Chorismate <=> Prephenate (R01715, EC 5.4.99.5). Catalysed by chorismate mutase / prephenate dehydratase: pheA (L3K52_15795).
* Prephenate <=> Phenylpyruvate. Prephenate <=> Phenylpyruvate + H2O + CO2 (R01373, EC 4.2.1.51). Catalysed by chorismate mutase / prephenate dehydratase: pheA.
* Phenylpyruvate <=> L-Phenylalanine. L-Phenylalanine + 2-Oxoglutarate <=> Phenylpyruvate + L-Glutamate (R00694, EC 2.6.1.1, 2.6.1.9). Catalysed by aspartate aminotransferase: L3K52_11185; histidinol-phosphate aminotransferase: hisC.
* alpha-D-Glucose 6-phosphate <=> D-Glucose 1-phosphate. D-Glucose 1-phosphate <=> alpha-D-Glucose 6-phosphate (R00959, EC 5.4.2.2). Catalysed by phosphoglucomutase: L3K52_16785; phosphomannomutase / phosphoglucomutase: L3K52_10285.
* L-Arogenate <=> L-Phenylalanine. L-Arogenate <=> L-Phenylalanine + H2O + CO2 (R00691, EC 4.2.1.51). Catalysed by chorismate mutase / prephenate dehydratase: pheA.
* Starch <=> D-Glucose 1-phosphate. Starch + Orthophosphate <=> Amylose + D-Glucose 1-phosphate (R02111, EC 2.4.1.1). Catalysed by 4-alpha-glucanotransferase: malQ (L3K52_02180).
* D-Glucose 1-phosphate <=> D-Glucose 6-phosphate (R08639, EC 5.4.2.2). Catalysed by phosphoglucomutase: L3K52_16785; phosphomannomutase / phosphoglucomutase: L3K52_10285.
* Ubiquinone + NADH + H+ => Ubiquinol + NAD+. Ubiquinone + NADH + H+ + 4 H+ <=> Ubiquinol + NAD+ + 4 H+ (R11945, EC 7.1.1.2). Catalysed by NADH-quinone oxidoreductase subunit A: ndhC (L3K52_08960); NADH-quinone oxidoreductase subunit E: nuoE (L3K52_08980); NADH-quinone oxidoreductase subunit F: nuoF (L3K52_08985); NADH-quinone oxidoreductase subunit G: nuoG (L3K52_08990); NADH-quinone oxidoreductase subunit H: nuoH (L3K52_08995); NADH-quinone oxidoreductase subunit I: nuoI (L3K52_09000); NADH-quinone oxidoreductase subunit J: L3K52_09005; NADH-quinone oxidoreductase subunit K: nuoK (L3K52_09010); NADH-quinone oxidoreductase subunit L: nuoL (L3K52_09015); NADH-quinone oxidoreductase subunit N: nuoN (L3K52_09025).
* Thiosulfate <=> Sulfate. Thiosulfate + 5 H2O + 8 Ferricytochrome c <=> 2 Sulfate + 8 Ferrocytochrome c + 10 H+ (R10151). Catalysed by L-cysteine S-thiosulfotransferase: soxA (L3K52_01425); L-cysteine S-thiosulfotransferase: soxX (L3K52_01410); S-sulfosulfanyl-L-cysteine sulfohydrolase: soxB (L3K52_01470); sulfur-oxidizing protein SoxY: soxY (L3K52_01415), soxY (L3K52_01430); sulfur-oxidizing protein SoxZ: soxZ (L3K52_01420), soxZ (L3K52_01435).
* 2-Oxoadipate <=> Glutaryl-CoA. 2-Oxoadipate + CoA + NAD+ <=> Glutaryl-CoA + CO2 + NADH + H+ (R01933, EC 1.2.1.-). Catalysed by dihydrolipoyl dehydrogenase: lpdA; 2-oxoglutarate dehydrogenase E2 component (dihydrolipoamide succinyltransferase): odhB.
* Malonyl-[acyl-carrier protein] + Hexadecanoyl-[acp] <=> 3-Oxostearoyl-[acp]. Hexadecanoyl-[acp] + Malonyl-[acyl-carrier protein] <=> 3-Oxostearoyl-[acp] + Acyl-carrier protein + CO2 (R07762, EC 2.3.1.179). Catalysed by 3-oxoacyl-[acyl-carrier-protein] synthase II: fabF.
* (3R)-3-Hydroxyoctadecanoyl-[acyl-carrier protein] <=> (2E)-Octadecenoyl-[acp]. (3R)-3-Hydroxyoctadecanoyl-[acyl-carrier protein] <=> (2E)-Octadecenoyl-[acp] + H2O (R07764, EC 2.3.1.-, 4.2.1.-). Catalysed by 3-hydroxyacyl-[acyl-carrier-protein] dehydratase: fabZ.
* CoA <=> Acyl-carrier protein. CoA + Apo-[acyl-carrier protein] <=> Adenosine 3',5'-bisphosphate + Acyl-carrier protein (R01625, EC 2.7.8.7). Catalysed by holo-[acyl-carrier protein] synthase: acpS (L3K52_15920).
* Pantetheine 4'-phosphate <=> Dephospho-CoA. Dephospho-CoA + H2O <=> Pantetheine 4'-phosphate + AMP (R03036, EC 3.6.1.9). Catalysed by nucleoside triphosphate diphosphatase: mazG (L3K52_02280).
* (R)-3-Hydroxybutanoyl-CoA <=> Poly-beta-hydroxybutyrate. n (R)-3-Hydroxybutanoyl-CoA <=> Poly-beta-hydroxybutyrate + n CoA (R04254, EC 2.3.1.304). Catalysed by poly[(R)-3-hydroxyalkanoate] polymerase subunit PhaE: phaE (L3K52_06675).
* Propanoyl-CoA <=> Propanoyl phosphate. Propanoyl-CoA + Orthophosphate <=> Propanoyl phosphate + CoA (R00921, EC 2.3.1.8). Catalysed by phosphate acetyltransferase: pta.
* L-Glutamate <=> L-Glutamine. L-Glutamine + H2O <=> L-Glutamate + Ammonia (R00256, EC 6.3.5.5). Catalysed by carbamoyl-phosphate synthase large subunit: carB; carbamoyl-phosphate synthase small subunit: carA.
* L-Glutamate <=> D-Glutamate (R00260, EC 5.1.1.3). Catalysed by glutamate racemase: murI (L3K52_07445).
* 2-Oxoglutarate <=> L-Glutamate. 2 L-Glutamate + NADP+ <=> L-Glutamine + 2-Oxoglutarate + NADPH + H+ (R00114, EC 1.4.1.13). Catalysed by glutamate synthase (NADPH) large chain: gltB.
* (4R)-4-Hydroxy-2-oxoglutarate <=> L-erythro-4-Hydroxyglutamate. L-erythro-4-Hydroxyglutamate + 2-Oxoglutarate <=> (4R)-4-Hydroxy-2-oxoglutarate + L-Glutamate (R05052, EC 2.6.1.1). Catalysed by aspartate aminotransferase: L3K52_11185.
* Glyoxylate <=> Glycolate. Glycolate + Acceptor <=> Glyoxylate + Reduced acceptor (R00476, EC 1.1.99.14). Catalysed by glycolate dehydrogenase FAD-binding subunit: glcE; glycolate dehydrogenase iron-sulfur subunit: glcF.
* Acetate <=> Acetyl adenylate. ATP + Acetate <=> Diphosphate + Acetyl adenylate (R00316, EC 6.2.1.1). Catalysed by acetyl-CoA synthetase: acs.
* Acetyl adenylate <=> Acetyl-CoA. Acetyl adenylate + CoA <=> AMP + Acetyl-CoA (R00236, EC 6.2.1.1). Catalysed by acetyl-CoA synthetase: acs.
* Methylphosphonate <=> alpha-D-Ribose 1-methylphosphonate 5-triphosphate. ATP + Methylphosphonate <=> alpha-D-Ribose 1-methylphosphonate 5-triphosphate + Adenine (R10185, EC 2.7.8.37). Catalysed by alpha-D-ribose 1-methylphosphonate 5-triphosphate synthase subunit PhnL: phnL (L3K52_02495); alpha-D-ribose 1-methylphosphonate 5-triphosphate synthase subunit PhnH: phnH (L3K52_02515); alpha-D-ribose 1-methylphosphonate 5-triphosphate synthase subunit PhnG: phnG (L3K52_02520).
* alpha-D-Ribose 1,2-cyclic phosphate 5-phosphate <=> D-Ribose 1,5-bisphosphate. alpha-D-Ribose 1,2-cyclic phosphate 5-phosphate + H2O <=> D-Ribose 1,5-bisphosphate (R10205, EC 3.1.4.55). Catalysed by phosphoribosyl 1,2-cyclic phosphate phosphodiesterase: phnP (L3K52_02480).
* D-Ribose 1,5-bisphosphate <=> 5-Phospho-alpha-D-ribose 1-diphosphate. D-Ribose 1,5-bisphosphate + ATP <=> 5-Phospho-alpha-D-ribose 1-diphosphate + ADP (R06836, EC 2.7.4.23). Catalysed by ribose 1,5-bisphosphokinase: phnN (L3K52_02485).
* Pyruvate <=> (R)-Lactate. (R)-Lactate + NAD+ <=> Pyruvate + NADH + H+ (R00704, EC 1.1.1.28). Catalysed by D-lactate dehydrogenase (quinone): dld (L3K52_02440), dld (L3K52_02595).
* L-Cysteate <=> 3-Sulfopyruvate. L-Cysteate + 2-Oxoglutarate <=> 3-Sulfopyruvate + L-Glutamate (R02433, EC 2.6.1.1). Catalysed by aspartate aminotransferase: L3K52_11185.
* 3-Sulfinylpyruvate <=> 3-Sulfino-L-alanine. 3-Sulfino-L-alanine + 2-Oxoglutarate <=> 3-Sulfinylpyruvate + L-Glutamate (R02619, EC 2.6.1.1). Catalysed by aspartate aminotransferase: L3K52_11185.
* Pyruvate <=> (R)-Lactate. (R)-Lactate + Quinone <=> Pyruvate + Hydroquinone (R11591, EC 1.1.5.12). Catalysed by D-lactate dehydrogenase (quinone): dld.
* Mercaptopyruvate <=> L-Cysteine. L-Cysteine + 2-Oxoglutarate <=> Mercaptopyruvate + Glutamate (R00896, EC 2.6.1.1). Catalysed by aspartate aminotransferase: L3K52_11185.
* Oxaloacetate <=> L-Aspartate. L-Aspartate + H2O + Oxygen <=> Oxaloacetate + Ammonia + Hydrogen peroxide (R00357, EC 1.4.3.16). Catalysed by L-aspartate oxidase: nadB.
* 2-Oxoglutarate <=> Succinyl-CoA. 2-Oxoglutarate + CoA + NAD+ <=> Succinyl-CoA + CO2 + NADH + H+ (R08549, EC 1.2.1.105). Catalysed by dihydrolipoyl dehydrogenase: lpdA; 2-oxoglutarate dehydrogenase E2 component (dihydrolipoamide succinyltransferase): odhB.
* L-Phenylalanine <=> 2-Phenylacetamide. L-Phenylalanine + Oxygen <=> 2-Phenylacetamide + CO2 (R00698, EC 1.11.1.21). Catalysed by catalase-peroxidase: katG (L3K52_09360).
* 4-Coumaryl alcohol <=> p-Hydroxyphenyl lignin (R04007, EC 1.11.1.21). Catalysed by catalase-peroxidase: katG.
* Coniferyl alcohol <=> Guaiacyl lignin (R02596, EC 1.11.1.21). Catalysed by catalase-peroxidase: katG.
* Sinapyl alcohol <=> Syringyl lignin (R03919, EC 1.11.1.21). Catalysed by catalase-peroxidase: katG.
* Itaconate <=> Itaconyl-CoA. ATP + Itaconate + CoA <=> ADP + Orthophosphate + Itaconyl-CoA (R02404, EC 6.2.1.5). Catalysed by succinyl-CoA synthetase alpha subunit: sucD; succinyl-CoA synthetase beta subunit: sucC.
* D-Fructose 6-phosphate <=> D-Fructose 1,6-bisphosphate. Diphosphate + D-Fructose 6-phosphate <=> Orthophosphate + D-Fructose 1,6-bisphosphate (R00764, EC 2.7.1.90). Catalysed by ATP-dependent phosphofructokinase / diphosphate-dependent phosphofructokinase: L3K52_04600.
* GTP <=> GMP. GTP + H2O <=> GMP + Diphosphate (R00426, EC 3.6.1.9). Catalysed by nucleoside triphosphate diphosphatase: mazG.
* GTP <=> Guanosine 3'-diphosphate 5'-triphosphate. ATP + GTP <=> AMP + Guanosine 3'-diphosphate 5'-triphosphate (R00429, EC 2.7.6.5). Catalysed by GTP diphosphokinase / guanosine-3',5'-bis(diphosphate) 3'-diphosphatase: L3K52_01765.
* Guanosine 3'-diphosphate 5'-triphosphate <=> Guanosine 3',5'-bis(diphosphate). Guanosine 3'-diphosphate 5'-triphosphate + H2O <=> Guanosine 3',5'-bis(diphosphate) + Orthophosphate (R03409, EC 3.6.1.11, 3.6.1.40). Catalysed by exopolyphosphatase / guanosine-5'-triphosphate,3'-diphosphate pyrophosphatase: ppx (L3K52_01755).
* Guanosine 3',5'-bis(diphosphate) <=> GDP. Guanosine 3',5'-bis(diphosphate) + H2O <=> GDP + Diphosphate (R00336, EC 3.1.7.2). Catalysed by GTP diphosphokinase / guanosine-3',5'-bis(diphosphate) 3'-diphosphatase: L3K52_01765.
* Xanthosine 5'-phosphate <=> Xanthosine. Xanthosine 5'-phosphate + H2O <=> Xanthosine + Orthophosphate (R02719, EC 3.1.3.5). Catalysed by 5'/3'-nucleotidase: surE; 5'-nucleotidase / UDP-sugar diphosphatase: nadN.
* dGTP <=> dGMP. dGTP + H2O <=> dGMP + Diphosphate (R01855, EC 3.6.1.-). Catalysed by XTP/dITP diphosphohydrolase: rdgB (L3K52_00555).
* Deoxyguanosine <=> dGMP. dGMP + H2O <=> Deoxyguanosine + Orthophosphate (R01968, EC 3.1.3.5). Catalysed by 5'/3'-nucleotidase: surE; 5'-nucleotidase / UDP-sugar diphosphatase: nadN.
* Dihydrofolate <=> Folate. Dihydrofolate + NAD+ <=> Folate + NADH + H+ (R02235, EC 1.5.1.3). Catalysed by dihydrofolate reductase: folA.
* Folate <=> Tetrahydrofolate. Tetrahydrofolate + 2 NAD+ <=> Folate + 2 NADH + 2 H+ (R00937, EC 1.5.1.3). Catalysed by dihydrofolate reductase: folA.
* Tetrahydrofolate <=> 10-Formyltetrahydrofolate. 10-Formyltetrahydrofolate + H2O <=> Formate + Tetrahydrofolate (R00944, EC 3.5.1.10). Catalysed by formyltetrahydrofolate deformylase: purU (L3K52_04745).
* Tetrahydrofolate <=> 10-Formyltetrahydrofolate. L-Methionyl-tRNA + 10-Formyltetrahydrofolate <=> Tetrahydrofolate + N-Formylmethionyl-tRNA (R03940, EC 2.1.2.9). Catalysed by methionyl-tRNA formyltransferase: fmt (L3K52_02240).
